Sphingolipid metabolism in Salmonella enterica subsp enterica serovar Typhimurium str STm8
Subsystem of AGORA2 Salmonella enterica subsp enterica serovar Typhimurium str STm8, a genome-scale metabolic model of Salmonella enterica subsp enterica serovar Typhimurium str STm8, version 2.01. It holds 8 reactions and 6 genes.

reaction | equation | compartment | EC | gene rule | PMID
N-Acetyl-D-galactosaminyl-(N-acetylneuraminyl)-D-galactosyl-D-glucosylceramide Hydrolase | N-Acetyl-D-galactosaminyl-1,4-beta-N-acetylneuraminyl-2,3-alpha-D- galactosyl-1,4-beta-D-glucosylceramide + Water <-> N-acetylneuraminate + GA2 | cytosol | - | WP_000871560.1 or B576_RS37470 | -
(N-Acetylneuraminyl)-D-galactosyl-D-glucosylceramide hydrolase | beta-D-Galactosyl-1,4-beta-D-glucosylceramide + N-acetylneuraminate <-> alpha-N-acetylneuraminosyl-(2->3)-beta-D-galactosyl-(1->4)-beta-D-glucosylceramide(1-) + Water | cytosol | - | WP_000871560.1 or B576_RS37470 | -
Sialidase, Cytosol (Neu2) | N-acetylneuraminosyl-D-galactosyl-N-acetyl-D-galactosaminyl-(N-acetylneuraminosyl)-D-galactosyl-D-glucosylceramide dianion + Water -> N-acetylneuraminate + ganglioside GM1 | cytosol | - | B576_RS37470 or WP_000871560.1 | -
Serine C-Palmitoyltransferase | proton + Palmitoyl-CoA (n-C16:0CoA) + L-serine -> (2S)-1-hydroxy-3-oxooctadecan-2-aminium + Carbon dioxide + Coenzyme A | cytosol | 2.3.1.50 | WP_000149714.1 | -
S-Adenosyl-L-Methionine:Methylethanolamine Phosphate N-Methyltransferase | N-methylethanolaminium phosphate(1-) + S-Adenosyl-L-methionine <-> Phosphodimethylethanolamine + S-Adenosyl-L-homocysteine + 2 proton | cytosol | 2.1.1.103 | WP_000138962.1 | -
S-Adenosyl-L-Methionine:Phosphodimethylethanolamine N-Methyltransferase | Phosphodimethylethanolamine + S-Adenosyl-L-methionine <-> S-Adenosyl-L-homocysteine + choline phosphate(1-) | cytosol | 2.1.1.103 | WP_000138962.1 | -
Sphingomyelin Phosphodiesterase | Water + sphingomyelin betaine -> choline phosphate(1-) + N-acylsphingosine + proton | cytosol | 3.1.4.12 | B576_RS35540 | -
Sphingomyelin Synthase (Homo Sapiens) | N-acylsphingosine + Phosphatidylcholine -> diglyceride + sphingomyelin betaine | cytosol | - | WP_000458893.1 | -

Genes: WP_000871560.1, B576_RS37470, B576_RS35540, WP_000149714.1, WP_000458893.1, WP_000138962.1